Sulfur metabolism in Saccharomyces cerevisiae S288C
Subsystem of The Consensus Genome-Scale Metabolic Model of Yeast (cumbof/muODE), a genome-scale metabolic model of Saccharomyces cerevisiae S288C. It holds 15 reactions and 14 genes.

reaction | equation | compartment | EC | gene rule | PMID
thiosulfate:cyanide sulfurtranserase | hydrogen cyanide + thiosulfate ⇌ 2 H+ + sulphite + thiocyanate | mitochondrion | 2.8.1.1, 2.8.1.- | TUM1 or RDL1 or RDL2 | -
hypotaurine:NAD+ oxidoreductase | H2O + NAD + hypotaurine → H+ + NADH + taurine | cytoplasm | 1.8.1.3 | - | -
taurine dioxygenase | 2-oxoglutarate + oxygen + taurine → aminoacetaldehyde + CO2 + H+ + succinate + sulphite | cytoplasm | 1.14.11.- | JLP1 | 10482536
sulfite reductase (NADPH2) | 4 H+ + 3 NADPH + sulphite → 3 H2O + hydrogen sulfide + 3 NADP(+) | cytoplasm | 1.8.1.2 | MET10 and MET5 | -
Hydrogen sulfide oxidation | hydrogen sulfide + 2 oxygen → H+ + sulphate | cytoplasm | - | - | -
sulfate adenylyltransferase | ATP + H+ + sulphate → 5'-adenylyl sulfate + diphosphate | cytoplasm | 2.7.7.4 | MET3 | 197388
adenylyl-sulfate kinase | 5'-adenylyl sulfate + ATP → 3'-phospho-5'-adenylyl sulfate + ADP + H+ | cytoplasm | 2.7.1.25 | MET14 | 1654509
phosphoadenylyl-sulfate reductase (thioredoxin) | 3'-phospho-5'-adenylyl sulfate + TRX1 → adenosine 3',5'-bismonophosphate + H+ + sulphite + TRX1 disulphide | cytoplasm | 1.8.4.8 | (TRX2 and MET16) or (TRX1 and MET16) | 2203779
3',5'-bisphosphate nucleotidase | adenosine 3',5'-bismonophosphate + H2O → AMP + phosphate | cytoplasm | 3.1.3.7 | MET22 | 7809627
sulfate adenylyltransferase (ADP) | 5'-adenylyl sulfate + phosphate → ADP + H+ + sulphate | cytoplasm | 2.7.7.5 | APA1 | 2556364
trithionate thiosulfohydrolase | H2O + trithionate ⇌ H+ + sulphate + thiosulfate | cytoplasm | 3.12.1.1 | - | -
FMNH2-dependent alkanesulfonate monooxygenase | FMNH2 + oxygen + 2-hydroxyethane-1-sulfonate → FMN + glycolaldehyde + 2 H+ + H2O + sulphite | cytoplasm | 1.14.14.5 | - | -
L-cysteine hydrogen-sulfide-lyase (deaminating; pyruvate-forming) | H2O + L-cysteine ⇌ ammonium + H+ + pyruvate + hydrogen sulfide | mitochondrion | 4.4.1.28 | IRC7 | -
L-cysteine:2-oxoglutarate aminotransferase | 2-oxoglutarate + H+ + L-cysteine ⇌ L-glutamate + 3-mercaptopyruvate | cytoplasm | 2.6.1.1 | - | -
3-mercaptopyruvate sulfurtransferase | TRX1 + 3-mercaptopyruvate → H+ + hydrogen sulfide + pyruvate + TRX1 disulphide | cytoplasm | 2.8.1.2 | TUM1 | -

Genes: MET22, MET14, TRX2, MET16, TRX1, MET3, APA1, MET10, MET5, JLP1, TUM1, RDL1, RDL2, IRC7